Organism: Mus musculus
Category: Metabolite Pathway / Metabolic

## Summary
A triglyceride (TG, triacylglycerol, TAG, or triacylglyceride) is an ester derived from glycerol and three fatty acids. Triglycerides are the main constituents of body fat in humans and other animals, as well as vegetable fat. They are also present in the blood to enable the bidirectional transference of adipose fat and blood glucose from the liver, and are a major component of human skin oils. (Wikipedia) De novo biosynthesis of triglycerides is also known as the phosphatidic acid pathway, and it is mainly associated with the liver and adipose tissue. All membrane-localized enzymes are coloured dark green in the image. First, dihydroxyacetone phosphate (or glycerone phosphate) from glycolysis is used by the cytosolic enzyme glycerol-3-phosphate dehydrogenase [NAD(+)] to synthesize sn-glycerol 3-phosphate. Second, the mitochondrial outer membrane enzyme glycerol-3-phosphate acyltransferase esterifies an acyl-group to the sn-1 position of sn-glycerol 3-phosphate to form 1-acyl-sn-glycerol 3-phosphate (lysophosphatidic acid or LPA). The next three steps are localized to the endoplasmic reticulum membrane. The enzyme 1-acyl-sn-glycerol-3-phosphate acyltransferase converts LPA into phosphatidic acid (1,2-diacyl-sn-glycerol 3-phosphate) by esterifying an acyl-group to the sn-2 position of the glycerol backbone. Next, magnesium-dependent phosphatidate phosphatase catalyzes the conversion of phosphatidic acid into diacylglycerol. Last, the enzyme diacylglycerol O-acyltransferase synthesizes triacylglycerol from diacylglycerol and a fatty acyl-CoA.

## Proteins
Glycerol-3-phosphate dehydrogenase [NAD(+)], cytoplasmic (Gpd1, P13707)

## Metabolites
Coenzyme A; DG(i-24:0/i-21:0/0:0); Dihydroxyacetone phosphate; Glycerol 3-phosphate; Hydrogen Ion; Isoheneicosanoyl-CoA; Isohexadecanoyl-CoA; Isotetracosanoyl-CoA; LysoPA(i-24:0/0:0); NAD; NADH; PA(i-24:0/i-21:0); Phosphate; TG(i-24:0/i-21:0/i-16:0); Water

## Reactions among these elements
1. Dihydroxyacetone phosphate + NADH => Glycerol 3-phosphate + NAD; catalysed by Glycerol-3-phosphate dehydrogenase [NAD(+)], cytoplasmic (Gpd1)
2. Isotetracosanoyl-CoA + Glycerol 3-phosphate => Coenzyme A + LysoPA(i-24:0/0:0); catalysed by Glycerol-3-phosphate acyltransferase (Gpam)
3. LysoPA(i-24:0/0:0) + Isoheneicosanoyl-CoA => Coenzyme A + PA(i-24:0/i-21:0); catalysed by 1-Acyl-sn-glycerol-3-phosphate acyltransferase
4. PA(i-24:0/i-21:0) + Water => DG(i-24:0/i-21:0/0:0) + Phosphate; catalysed by Phosphatidate phosphatase
5. DG(i-24:0/i-21:0/0:0) + Isohexadecanoyl-CoA => TG(i-24:0/i-21:0/i-16:0) + Coenzyme A; catalysed by Diacylglycerol O-acyltransferase

## References
PMID 3027100, PMID 3755721, PMID 3015943, PMID 1721057, PMID 16682971, PMID 16141072, PMID 9299423, PMID 14656967, PMID 15367102, PMID 11792863, PMID 11138012, PMID 9789033

Pathway: De Novo Triacylglycerol Biosynthesis TG(i-24:0/i-21:0/i-16:0) (SMP0150080)